output_pathwaytools_ec042 (PaulineGHG/aucomana): adenosine ribonucleotides de novo biosynthesis
Organism: an organism or community that the file does not name
3 reactions and 3 genes.

reaction | equation | compartment | EC | gene rule | PMID
adenylate kinase | ATP + AMP ⇌ 2 ADP | cytosol | - | EC042_0512 | -
adenylosuccinate synthetase | GTP + L-aspartate + IMP → 2 H+ + adenylo-succinate + phosphate + GDP | cytosol | - | EC042_4650 | -
adenylosuccinate lyase | adenylo-succinate ⇌ AMP + fumarate | cytosol | - | EC042_1202 | -